One subsystem of GCA_000024265.1 (dienerlab/2026_strain_course), a genome-scale metabolic model of an organism or community that the file does not name: 3 reactions and 2 genes.

- H+ + L-Glutamate -> CO2 + GABA in the cytosol. L-glutamate 1-carboxy-lyase (4-aminobutanoate-forming) (EC 4.1.1.15), encoded by CP001726_1_152.
- H+ + L-Aspartate -> CO2 + beta-Alanine in the cytosol. L-aspartate 1-carboxy-lyase (beta-alanine-forming) (EC 4.1.1.15), encoded by CP001726_1_152.
- H+ + L-Cysteate -> CO2 + Taurine in the cytosol. 3-Sulfo-L-alanine carboxy-lyase (taurine-forming) (EC 4.1.1.15), encoded by CP001726_1_152 or CP001726_1_1559.

Genes: CP001726_1_152, CP001726_1_1559

Subsystem: L-glutamate degradation IX (via 4-aminobutanoate)